A KEGG organism pathway
Organism: Chlorobaculum parvum (Prokaryotes > Bacteria > Chlorobiota > Chlorobaculum) (part 2 of 6)
Derived from the reference map by orthology, which does not show that the pathway is active here.

## Reaction sequence 10
Step 2: Anthranilate <=> N-(5-Phospho-D-ribosyl)anthranilate. N-(5-Phospho-D-ribosyl)anthranilate + Diphosphate <=> Anthranilate + 5-Phospho-alpha-D-ribose 1-diphosphate (R01073, EC 2.4.2.18). Catalysed by anthranilate phosphoribosyltransferase: Cpar_0577, Cpar_0870.
Step 3: N-(5-Phospho-D-ribosyl)anthranilate <=> 1-(2-Carboxyphenylamino)-1-deoxy-D-ribulose 5-phosphate (R03509, EC 5.3.1.24). Catalysed by phosphoribosylanthranilate isomerase: Cpar_0685.
Step 4: 1-(2-Carboxyphenylamino)-1-deoxy-D-ribulose 5-phosphate <=> Indoleglycerol phosphate. 1-(2-Carboxyphenylamino)-1-deoxy-D-ribulose 5-phosphate <=> Indoleglycerol phosphate + CO2 + H2O (R03508, EC 4.1.1.48). Catalysed by indole-3-glycerol phosphate synthase: Cpar_0518.
Step 5: Indoleglycerol phosphate <=> L-Tryptophan. L-Serine + Indoleglycerol phosphate <=> L-Tryptophan + D-Glyceraldehyde 3-phosphate + H2O (R02722, EC 4.2.1.20). Catalysed by tryptophan synthase alpha chain: Cpar_1362; tryptophan synthase beta chain: Cpar_1373; tryptophan synthase beta chain: Cpar_1846.

## Reaction sequence 11
Step 1: L-Aspartate <=> 4-Phospho-L-aspartate. ATP + L-Aspartate <=> ADP + 4-Phospho-L-aspartate (R00480, EC 2.7.2.4). Catalysed by aspartate kinase: Cpar_2003; bifunctional aspartokinase / homoserine dehydrogenase 1: Cpar_1907.
Step 2: 4-Phospho-L-aspartate <=> L-Aspartate 4-semialdehyde. L-Aspartate 4-semialdehyde + Orthophosphate + NADP+ <=> 4-Phospho-L-aspartate + NADPH + H+ (R02291, EC 1.2.1.11). Catalysed by aspartate-semialdehyde dehydrogenase: Cpar_0283.
Step 3: L-Aspartate 4-semialdehyde <=> L-Homoserine. L-Homoserine + NAD+ <=> L-Aspartate 4-semialdehyde + NADH + H+ (R01773, EC 1.1.1.3). Catalysed by bifunctional aspartokinase / homoserine dehydrogenase 1: Cpar_1907. Alternatively: L-Homoserine + NADP+ <=> L-Aspartate 4-semialdehyde + NADPH + H+ (R01775, EC 1.1.1.3). Catalysed by bifunctional aspartokinase / homoserine dehydrogenase 1: Cpar_1907.
Step 4: L-Homoserine <=> O-Phospho-L-homoserine. ATP + L-Homoserine <=> ADP + O-Phospho-L-homoserine (R01771, EC 2.7.1.39). Catalysed by homoserine kinase: Cpar_1910.
Step 5: O-Phospho-L-homoserine <=> L-Threonine. O-Phospho-L-homoserine + H2O <=> L-Threonine + Orthophosphate (R01466, EC 4.2.3.1). Catalysed by threonine synthase: Cpar_1911.

## Reaction sequence 12
Step 1: GTP <=> Formamidopyrimidine nucleoside triphosphate. Reaction R00428 (Cpar_1293), as in step 1 of reaction sequence 9.
Step 2: Formamidopyrimidine nucleoside triphosphate <=> 2,5-Diaminopyrimidine nucleoside triphosphate. Reaction R05046 (Cpar_1293), as in step 2 of reaction sequence 9.
Step 3: 2,5-Diaminopyrimidine nucleoside triphosphate <=> 2,5-Diamino-6-(5'-triphosphoryl-3',4'-trihydroxy-2'-oxopentyl)-amino-4-oxopyrimidine. Reaction R05048 (Cpar_1293), as in step 3 of reaction sequence 9.
Step 4: 2,5-Diamino-6-(5'-triphosphoryl-3',4'-trihydroxy-2'-oxopentyl)-amino-4-oxopyrimidine <=> 7,8-Dihydroneopterin 3'-triphosphate. Reaction R04639 (Cpar_1293), as in step 4 of reaction sequence 9.
Step 5: 7,8-Dihydroneopterin 3'-triphosphate <=> 6-Pyruvoyltetrahydropterin. 7,8-Dihydroneopterin 3'-triphosphate <=> 6-Pyruvoyltetrahydropterin + Triphosphate (R04286, EC 4.2.3.12). Catalysed by 6-pyruvoyltetrahydropterin/6-carboxytetrahydropterin synthase: Cpar_1292, Cpar_1357.
Step 6: 6-Pyruvoyltetrahydropterin <=> L-threo-Tetrahydrobiopterin. L-threo-Tetrahydrobiopterin + 2 NADP+ <=> 6-Pyruvoyltetrahydropterin + 2 NADPH + 2 H+ (R09990, EC 1.1.1.325). Catalysed by sepiapterin reductase: Cpar_0625.

## Reaction sequence 13
Step 1: L-Glutamate <=> N-Acetyl-L-glutamate. Acetyl-CoA + L-Glutamate <=> CoA + N-Acetyl-L-glutamate (R00259, EC 2.3.1.1). Catalysed by amino-acid N-acetyltransferase: Cpar_0156; glutamate N-acetyltransferase / amino-acid N-acetyltransferase: Cpar_0990.
Step 2: N-Acetyl-L-glutamate <=> N-Acetyl-L-glutamate 5-phosphate. ATP + N-Acetyl-L-glutamate <=> ADP + N-Acetyl-L-glutamate 5-phosphate (R02649, EC 2.7.2.8). Catalysed by acetylglutamate kinase: Cpar_0989.
Step 3: N-Acetyl-L-glutamate 5-phosphate <=> N-Acetyl-L-glutamate 5-semialdehyde. N-Acetyl-L-glutamate 5-semialdehyde + Orthophosphate + NADP+ <=> N-Acetyl-L-glutamate 5-phosphate + NADPH + H+ (R03443, EC 1.2.1.38). Catalysed by N-acetyl-gamma-glutamyl-phosphate reductase: Cpar_0991.
Step 4: N-Acetyl-L-glutamate 5-semialdehyde <=> N-Acetylornithine. N-Acetylornithine + 2-Oxoglutarate <=> N-Acetyl-L-glutamate 5-semialdehyde + L-Glutamate (R02283, EC 2.6.1.11). Catalysed by acetylornithine/N-succinyldiaminopimelate aminotransferase: Cpar_1510.
Step 5: N-Acetylornithine <=> L-Ornithine. N-Acetylornithine + L-Glutamate <=> L-Ornithine + N-Acetyl-L-glutamate (R02282, EC 2.3.1.35). Catalysed by glutamate N-acetyltransferase / amino-acid N-acetyltransferase: Cpar_0990.

## Reaction sequence 14
Step 1: IMP <=> Xanthosine 5'-phosphate. IMP + NAD+ + H2O <=> Xanthosine 5'-phosphate + NADH + H+ (R01130, EC 1.1.1.205). Catalysed by IMP dehydrogenase: Cpar_0730.
Step 2: Xanthosine 5'-phosphate <=> GMP. ATP + Xanthosine 5'-phosphate + Ammonia <=> AMP + Diphosphate + GMP (R01230, EC 6.3.5.2). Catalysed by GMP synthase (glutamine-hydrolysing): Cpar_0760, Cpar_1868. Alternatively: ATP + Xanthosine 5'-phosphate + L-Glutamine + H2O <=> AMP + Diphosphate + GMP + L-Glutamate (R01231, EC 6.3.5.2). Catalysed by GMP synthase (glutamine-hydrolysing): Cpar_0760, Cpar_1868.
Step 3: GMP <=> GDP. ATP + GMP <=> ADP + GDP (R00332, EC 2.7.4.8). Catalysed by guanylate kinase: Cpar_1787.
Step 4: GDP <=> GTP. ATP + GDP <=> ADP + GTP (R00330, EC 2.7.4.6). Catalysed by nucleoside-diphosphate kinase: Cpar_0236.

## Reaction sequence 15
Step 1: UMP <=> UDP. ATP + UMP <=> ADP + UDP (R00158, EC 2.7.4.22). Catalysed by uridylate kinase: Cpar_0427.
Step 2: UDP <=> UTP. ATP + UDP <=> ADP + UTP (R00156, EC 2.7.4.6). Catalysed by nucleoside-diphosphate kinase: Cpar_0236.
Step 3: UTP <=> CTP. ATP + UTP + Ammonia <=> ADP + Orthophosphate + CTP (R00571, EC 6.3.4.2). Catalysed by CTP synthase: Cpar_0097. Alternatively: ATP + UTP + L-Glutamine + H2O <=> ADP + Orthophosphate + CTP + L-Glutamate (R00573, EC 6.3.4.2). Catalysed by CTP synthase: Cpar_0097.
Step 4: CTP <=> CDP. ATP + CDP <=> ADP + CTP (R00570, EC 2.7.4.6). Catalysed by nucleoside-diphosphate kinase: Cpar_0236.

## Reaction sequence 16
Step 1: Sedoheptulose 7-phosphate <=> D-glycero-beta-D-manno-Heptose 7-phosphate (R05645, EC 5.3.1.28). Catalysed by D-sedoheptulose 7-phosphate isomerase: Cpar_1914.
Step 2: D-glycero-beta-D-manno-Heptose 7-phosphate <=> D-glycero-beta-D-manno-Heptose 1,7-bisphosphate. ATP + D-glycero-beta-D-manno-Heptose 7-phosphate <=> ADP + D-glycero-beta-D-manno-Heptose 1,7-bisphosphate (R05646, EC 2.7.1.167). Catalysed by D-glycero-beta-D-manno-heptose-7-phosphate kinase: Cpar_1112.
Step 3: D-glycero-beta-D-manno-Heptose 1,7-bisphosphate <=> D-glycero-beta-D-manno-Heptose 1-phosphate. D-glycero-beta-D-manno-Heptose 1,7-bisphosphate + H2O <=> D-glycero-beta-D-manno-Heptose 1-phosphate + Orthophosphate (R05647, EC 3.1.3.82). Catalysed by D-glycero-D-manno-heptose 1,7-bisphosphate phosphatase: Cpar_0228.
Step 4: D-glycero-beta-D-manno-Heptose 1-phosphate <=> ADP-D-glycero-beta-D-manno-heptose. ATP + D-glycero-beta-D-manno-Heptose 1-phosphate <=> Diphosphate + ADP-D-glycero-beta-D-manno-heptose (R05644, EC 2.7.7.70). Catalysed by D-glycero-beta-D-manno-heptose 1-phosphate adenylyltransferase: Cpar_1825.
Step 5: ADP-D-glycero-beta-D-manno-heptose <=> ADP-L-glycero-beta-D-manno-heptose (R05176, EC 5.1.3.20). Catalysed by ADP-L-glycero-D-manno-heptose 6-epimerase: Cpar_1263.

## Reaction sequence 17
Step 1: L-Aspartate <=> Iminoaspartate. L-Aspartate + Oxygen <=> Iminoaspartate + Hydrogen peroxide (R00481, EC 1.4.3.16). Catalysed by L-aspartate oxidase: Cpar_0585.
Step 2: Iminoaspartate <=> Quinolinate. Quinolinate + 2 H2O + Orthophosphate <=> Iminoaspartate + Glycerone phosphate (R04292, EC 2.5.1.72). Catalysed by quinolinate synthase: Cpar_0594.
Step 3: Quinolinate <=> Nicotinate D-ribonucleotide. Nicotinate D-ribonucleotide + Diphosphate + CO2 <=> Quinolinate + 5-Phospho-alpha-D-ribose 1-diphosphate (R03348, EC 2.4.2.19). Catalysed by nicotinate-nucleotide pyrophosphorylase (carboxylating): Cpar_0276.
Step 4: Nicotinate D-ribonucleotide <=> Deamino-NAD+. ATP + Nicotinate D-ribonucleotide <=> Diphosphate + Deamino-NAD+ (R03005, EC 2.7.7.18). Catalysed by nicotinate-nucleotide adenylyltransferase: Cpar_2047.
Step 5: Deamino-NAD+ <=> NAD+. ATP + Deamino-NAD+ + Ammonia <=> AMP + Diphosphate + NAD+ (R00189, EC 6.3.1.5). Catalysed by NAD+ synthase: Cpar_0584.

## Reaction sequence 18
Step 1: Pantothenate <=> D-4'-Phosphopantothenate. ATP + Pantothenate <=> ADP + D-4'-Phosphopantothenate (R03018, EC 2.7.1.33). Catalysed by type III pantothenate kinase: Cpar_0757.
Step 2: D-4'-Phosphopantothenate <=> (R)-4'-Phosphopantothenoyl-L-cysteine. CTP + D-4'-Phosphopantothenate + L-Cysteine <=> CMP + Diphosphate + (R)-4'-Phosphopantothenoyl-L-cysteine (R04231, EC 6.3.2.5). Catalysed by phosphopantothenoylcysteine decarboxylase / phosphopantothenate---cysteine ligase: Cpar_1827.
Step 3: (R)-4'-Phosphopantothenoyl-L-cysteine <=> Pantetheine 4'-phosphate. (R)-4'-Phosphopantothenoyl-L-cysteine <=> Pantetheine 4'-phosphate + CO2 (R03269, EC 4.1.1.36). Catalysed by phosphopantothenoylcysteine decarboxylase / phosphopantothenate---cysteine ligase: Cpar_1827.
Step 4: Pantetheine 4'-phosphate <=> Dephospho-CoA. ATP + Pantetheine 4'-phosphate <=> Diphosphate + Dephospho-CoA (R03035, EC 2.7.7.3). Catalysed by pantetheine-phosphate adenylyltransferase: Cpar_1247.
Step 5: Dephospho-CoA <=> CoA. ATP + Dephospho-CoA <=> ADP + CoA (R00130, EC 2.7.1.24). Catalysed by dephospho-CoA kinase: Cpar_1149.

## Reaction sequence 19
Step 1: Pimeloyl-[acyl-carrier protein] <=> 8-Amino-7-oxononanoate. Pimeloyl-[acyl-carrier protein] + L-Alanine <=> 8-Amino-7-oxononanoate + Acyl-carrier protein + CO2 (R10124, EC 2.3.1.47). Catalysed by 8-amino-7-oxononanoate synthase: Cpar_0264, Cpar_2015.
Step 2: New starting compound: Pimeloyl-CoA <=> 8-Amino-7-oxononanoate. Pimeloyl-CoA + L-Alanine <=> 8-Amino-7-oxononanoate + CoA + CO2 (R03210, EC 2.3.1.47). Catalysed by 8-amino-7-oxononanoate synthase: Cpar_0264, Cpar_2015.
Step 3: 8-Amino-7-oxononanoate <=> 7,8-Diaminononanoate. S-Adenosyl-L-methionine + 8-Amino-7-oxononanoate <=> S-Adenosyl-4-methylthio-2-oxobutanoate + 7,8-Diaminononanoate (R03231, EC 2.6.1.62). Catalysed by adenosylmethionine---8-amino-7-oxononanoate aminotransferase: Cpar_2011.
Step 4: 7,8-Diaminononanoate <=> Dethiobiotin. ATP + 7,8-Diaminononanoate + CO2 <=> ADP + Orthophosphate + Dethiobiotin (R03182, EC 6.3.3.3). Catalysed by dethiobiotin synthetase: Cpar_2012.
Step 5: Dethiobiotin <=> Biotin. Dethiobiotin + Sulfur donor + 2 S-Adenosyl-L-methionine + 2 e- + 2 H+ <=> Biotin + 2 L-Methionine + 2 5'-Deoxyadenosine (R01078, EC 2.8.1.6). Catalysed by biotin synthase: Cpar_2016.

## Reaction sequence 20
Step 1: IMP <=> N6-(1,2-Dicarboxyethyl)-AMP. GTP + IMP + L-Aspartate <=> GDP + Orthophosphate + N6-(1,2-Dicarboxyethyl)-AMP (R01135, EC 6.3.4.4). Catalysed by adenylosuccinate synthase: Cpar_0217.
Step 2: N6-(1,2-Dicarboxyethyl)-AMP <=> AMP. N6-(1,2-Dicarboxyethyl)-AMP <=> Fumarate + AMP (R01083, EC 4.3.2.2). Catalysed by adenylosuccinate lyase: Cpar_1222.
Step 3: AMP <=> ADP. ATP + AMP <=> 2 ADP (R00127, EC 2.7.4.3). Catalysed by adenylate kinase: Cpar_1126.
Step 4: ADP <=> ATP. ATP + NDP <=> ADP + Nucleoside triphosphate (R00331, EC 2.7.4.6). Catalysed by nucleoside-diphosphate kinase: Cpar_0236.

## Reaction sequence 21
Step 1: D-Ribulose 5-phosphate <=> D-Arabinose 5-phosphate. D-Arabinose 5-phosphate <=> D-Ribulose 5-phosphate (R01530, EC 5.3.1.13). Catalysed by arabinose-5-phosphate isomerase: Cpar_1763.
Step 2: D-Arabinose 5-phosphate <=> 3-Deoxy-D-manno-octulosonate 8-phosphate. 3-Deoxy-D-manno-octulosonate 8-phosphate + Orthophosphate <=> Phosphoenolpyruvate + D-Arabinose 5-phosphate + H2O (R03254, EC 2.5.1.55). Catalysed by 2-dehydro-3-deoxyphosphooctonate aldolase (KDO 8-P synthase): Cpar_1996.
Step 3: 3-Deoxy-D-manno-octulosonate 8-phosphate <=> 3-Deoxy-D-manno-octulosonate. 3-Deoxy-D-manno-octulosonate 8-phosphate + H2O <=> 3-Deoxy-D-manno-octulosonate + Orthophosphate (R03350, EC 3.1.3.45). Catalysed by 3-deoxy-D-manno-octulosonate 8-phosphate phosphatase (KDO 8-P phosphatase): Cpar_0851, Cpar_1995.
Step 4: 3-Deoxy-D-manno-octulosonate <=> CMP-3-deoxy-D-manno-octulosonate. CTP + 3-Deoxy-D-manno-octulosonate <=> Diphosphate + CMP-3-deoxy-D-manno-octulosonate (R03351, EC 2.7.7.38). Catalysed by 3-deoxy-manno-octulosonate cytidylyltransferase (CMP-KDO synthetase): Cpar_0372.

## Reaction sequence 22
Step 1: Glycine + Lipoylprotein <=> [Protein]-S8-aminomethyldihydrolipoyllysine + CO2 (R03425, EC 1.4.4.2). Catalysed by glycine cleavage system P protein (glycine dehydrogenase) subunit 1: Cpar_0563; glycine cleavage system P protein (glycine dehydrogenase) subunit 2: Cpar_0121.
Step 2: [Protein]-S8-aminomethyldihydrolipoyllysine + Tetrahydrofolate <=> Dihydrolipoylprotein + 5,10-Methylenetetrahydrofolate + Ammonia (R04125, EC 2.1.2.10). Catalysed by glycine cleavage system T protein (aminomethyltransferase): Cpar_0418.
Step 3: Dihydrolipoylprotein <=> Lipoylprotein. Dihydrolipoylprotein + NAD+ <=> Lipoylprotein + NADH + H+ (R03815, EC 1.8.1.4). Catalysed by dihydrolipoyl dehydrogenase: Cpar_0724.
Step 4: From the substrate of step 2: Glycine + Tetrahydrofolate <=> Ammonia + 5,10-Methylenetetrahydrofolate. Glycine + Tetrahydrofolate + NAD+ <=> 5,10-Methylenetetrahydrofolate + Ammonia + CO2 + NADH + H+ (R01221, EC 1.4.1.27). Catalysed by glycine cleavage system P protein (glycine dehydrogenase) subunit 1: Cpar_0563; glycine cleavage system P protein (glycine dehydrogenase) subunit 2: Cpar_0121; dihydrolipoyl dehydrogenase: Cpar_0724; glycine cleavage system T protein (aminomethyltransferase): Cpar_0418; glycine cleavage system H protein: Cpar_0562.

## Reaction sequence 23
Step 1: 3-Methyl-2-oxobutanoic acid + Acetyl-CoA <=> alpha-Isopropylmalate. alpha-Isopropylmalate + CoA <=> Acetyl-CoA + 3-Methyl-2-oxobutanoic acid + H2O (R01213, EC 2.3.3.13). Catalysed by 2-isopropylmalate synthase: Cpar_0137, Cpar_0628.
Step 2: alpha-Isopropylmalate => (2R,3S)-3-Isopropylmalate. alpha-Isopropylmalate <=> 2-Isopropylmaleate + H2O (R03968, EC 4.2.1.33). Catalysed by 3-isopropylmalate/(R)-2-methylmalate dehydratase large subunit: Cpar_0630; 3-isopropylmalate/(R)-2-methylmalate dehydratase small subunit: Cpar_0629. Then: (2R,3S)-3-Isopropylmalate <=> 2-Isopropylmaleate + H2O (R04001, EC 4.2.1.33). Catalysed by 3-isopropylmalate/(R)-2-methylmalate dehydratase large subunit: Cpar_0630; 3-isopropylmalate/(R)-2-methylmalate dehydratase small subunit: Cpar_0629.
Step 3: (2R,3S)-3-Isopropylmalate <=> 4-Methyl-2-oxopentanoate. (2R,3S)-3-Isopropylmalate + NAD+ <=> (2S)-2-Isopropyl-3-oxosuccinate + NADH + H+ (R04426, EC 1.1.1.85). Catalysed by 3-isopropylmalate dehydrogenase: Cpar_0631. Then: 4-Methyl-2-oxopentanoate + CO2 <=> (2S)-2-Isopropyl-3-oxosuccinate (R01652). Non-enzymatic.

## Reaction sequence 24 (genes listed for only part of it)
Step 1: Acetyl-CoA <=> Malonyl-CoA. ATP + Acetyl-CoA + HCO3- <=> ADP + Orthophosphate + Malonyl-CoA (R00742, EC 6.4.1.2). Catalysed by acetyl-CoA carboxylase, biotin carboxylase subunit: Cpar_1881; acetyl-CoA carboxylase carboxyl transferase subunit alpha: Cpar_0829, Cpar_1877; acetyl-CoA carboxylase carboxyl transferase subunit beta: Cpar_0403; acetyl-CoA carboxylase biotin carboxyl carrier protein: Cpar_1880.
Step 2: Malonyl-CoA <=> Malonyl-[acyl-carrier protein]. Malonyl-CoA + Acyl-carrier protein <=> CoA + Malonyl-[acyl-carrier protein] (R01626, EC 2.3.1.39). Catalysed by [acyl-carrier-protein] S-malonyltransferase: Cpar_0130.
Step 3: From the substrate of step 1: Acetyl-CoA <=> Acetyl-[acyl-carrier protein]. Reaction R01624. No gene is listed for this step.
Step 4: Acetyl-[acyl-carrier protein] + Malonyl-[acyl-carrier protein] <=> Acetoacetyl-[acp]. Reaction R04355 (Cpar_0127), as in step 1 of reaction sequence 1.
* Alternative to steps 3-4: Acetyl-CoA + Malonyl-[acyl-carrier protein] <=> Acetoacetyl-[acp]. Acetyl-CoA + Malonyl-[acyl-carrier protein] <=> Acetoacetyl-[acp] + CoA + CO2 (R10707, EC 2.3.1.180). Catalysed by 3-oxoacyl-[acyl-carrier-protein] synthase III: Cpar_0131.

## Reaction sequence 25
Step 1: D-Glucose 1-phosphate <=> dTDP-glucose. dTTP + D-Glucose 1-phosphate <=> Diphosphate + dTDP-glucose (R02328, EC 2.7.7.24). Catalysed by glucose-1-phosphate thymidylyltransferase: Cpar_0692, Cpar_1732.
Step 2: dTDP-glucose <=> dTDP-4-oxo-6-deoxy-D-glucose. dTDP-glucose <=> dTDP-4-oxo-6-deoxy-D-glucose + H2O (R06513, EC 4.2.1.46). Catalysed by dTDP-glucose 4,6-dehydratase: Cpar_1729.
Step 3: dTDP-4-oxo-6-deoxy-D-glucose <=> dTDP-4-dehydro-beta-L-rhamnose (R06514, EC 5.1.3.13). Catalysed by dTDP-4-dehydrorhamnose 3,5-epimerase: Cpar_1731.
Step 4: dTDP-4-dehydro-beta-L-rhamnose <=> dTDP-L-rhamnose. dTDP-L-rhamnose + NADP+ <=> dTDP-4-dehydro-beta-L-rhamnose + NADPH + H+ (R02777, EC 1.1.1.133). Catalysed by dTDP-4-dehydrorhamnose reductase: Cpar_1730.

## Reaction sequence 26
Step 1: Dimethylallyl diphosphate + Isopentenyl diphosphate <=> Geranyl diphosphate. Dimethylallyl diphosphate + Isopentenyl diphosphate <=> Diphosphate + Geranyl diphosphate (R01658, EC 2.5.1.1). Catalysed by geranylgeranyl diphosphate synthase, type II: Cpar_1778.
Step 2: Geranyl diphosphate + Isopentenyl diphosphate <=> trans,trans-Farnesyl diphosphate. Geranyl diphosphate + Isopentenyl diphosphate <=> Diphosphate + trans,trans-Farnesyl diphosphate (R02003, EC 2.5.1.10). Catalysed by geranylgeranyl diphosphate synthase, type II: Cpar_1778.
Step 3: trans,trans-Farnesyl diphosphate + Isopentenyl diphosphate <=> Geranylgeranyl diphosphate. trans,trans-Farnesyl diphosphate + Isopentenyl diphosphate <=> Diphosphate + Geranylgeranyl diphosphate (R02061, EC 2.5.1.29). Catalysed by geranylgeranyl diphosphate synthase, type II: Cpar_1778.

## Reaction sequence 27
Step 1: L-Glutamate <=> L-Glutamyl 5-phosphate. ATP + L-Glutamate <=> ADP + L-Glutamyl 5-phosphate (R00239, EC 2.7.2.11). Catalysed by glutamate 5-kinase: Cpar_1553.
Step 2: L-Glutamyl 5-phosphate <=> L-Glutamate 5-semialdehyde. L-Glutamate 5-semialdehyde + Orthophosphate + NADP+ <=> L-Glutamyl 5-phosphate + NADPH + H+ (R03313, EC 1.2.1.41). Catalysed by glutamate-5-semialdehyde dehydrogenase: Cpar_1565.
Step 3: L-Glutamate 5-semialdehyde <=> (S)-1-Pyrroline-5-carboxylate. L-Glutamate 5-semialdehyde <=> (S)-1-Pyrroline-5-carboxylate + H2O (R03314). Non-enzymatic.
Step 4: (S)-1-Pyrroline-5-carboxylate <=> L-Proline. L-Proline + NADP+ <=> (S)-1-Pyrroline-5-carboxylate + NADPH + H+ (R01251, EC 1.5.1.2). Catalysed by pyrroline-5-carboxylate reductase: Cpar_1985.

## Reaction sequence 28
Step 1: Phosphatidate <=> CDP-diacylglycerol. CTP + Phosphatidate <=> Diphosphate + CDP-diacylglycerol (R01799, EC 2.7.7.41). Catalysed by phosphatidate cytidylyltransferase: Cpar_1800.
Step 2: CDP-diacylglycerol <=> Phosphatidylserine. CDP-diacylglycerol + L-Serine <=> CMP + Phosphatidylserine (R01800, EC 2.7.8.8). Catalysed by CDP-diacylglycerol---serine O-phosphatidyltransferase: Cpar_0816.
Step 3: Phosphatidylserine <=> Phosphatidylethanolamine. Phosphatidylserine <=> Phosphatidylethanolamine + CO2 (R02055, EC 4.1.1.65). Catalysed by phosphatidylserine decarboxylase: Cpar_0571.

## Reaction sequence 29
Step 1: Carbamoyl phosphate + L-Ornithine <=> L-Citrulline. Carbamoyl phosphate + L-Ornithine <=> Orthophosphate + L-Citrulline (R01398, EC 2.1.3.3). Catalysed by ornithine carbamoyltransferase: Cpar_0988.
Step 2: L-Citrulline + L-Aspartate <=> N-(L-Arginino)succinate. ATP + L-Citrulline + L-Aspartate <=> AMP + Diphosphate + N-(L-Arginino)succinate (R01954, EC 6.3.4.5). Catalysed by argininosuccinate synthase: Cpar_0986.
Step 3: N-(L-Arginino)succinate <=> L-Arginine + Fumarate. N-(L-Arginino)succinate <=> Fumarate + L-Arginine (R01086, EC 4.3.2.1). Catalysed by argininosuccinate lyase: Cpar_0985.

## Reaction sequence 30
Step 1: D-Fructose 6-phosphate <=> D-Mannose 6-phosphate. D-Mannose 6-phosphate <=> D-Fructose 6-phosphate (R00772, EC 5.3.1.8). Catalysed by mannose-1-phosphate guanylyltransferase / mannose-6-phosphate isomerase: Cpar_1728.
Step 2: D-Mannose 6-phosphate <=> D-Mannose 1-phosphate (R01818, EC 5.4.2.8). Catalysed by phosphomannomutase: Cpar_1774.
Step 3: D-Mannose 1-phosphate <=> GDP-mannose. GTP + D-Mannose 1-phosphate <=> Diphosphate + GDP-mannose (R00885, EC 2.7.7.13). Catalysed by mannose-1-phosphate guanylyltransferase: Cpar_1930; mannose-1-phosphate guanylyltransferase: Cpar_0207; mannose-1-phosphate guanylyltransferase / mannose-6-phosphate isomerase: Cpar_1728.

## Reaction sequence 31
Step 1: L-Serine <=> O-Acetyl-L-serine. L-Serine + Acetyl-CoA <=> O-Acetyl-L-serine + CoA (R00586, EC 2.3.1.30). Catalysed by serine O-acetyltransferase: Cpar_1356.
Step 2: O-Acetyl-L-serine + Hydrogen sulfide <=> L-Cysteine. O-Acetyl-L-serine + Hydrogen sulfide <=> L-Cysteine + Acetate (R00897, EC 2.5.1.47). Catalysed by cysteine synthase: Cpar_0672.

## Reaction sequence 32
Step 1: Acetyl-CoA <=> Acetyl phosphate. Acetyl-CoA + Orthophosphate <=> CoA + Acetyl phosphate (R00230, EC 2.3.1.8). Catalysed by phosphate acetyltransferase: Cpar_1011.
Step 2: Acetyl phosphate <=> Acetate. ATP + Acetate <=> ADP + Acetyl phosphate (R00315, EC 2.7.2.1). Catalysed by acetate kinase: Cpar_1612.

## Reaction sequence 33
Step 1: UDP-glucose <=> UDP-glucuronate. UDP-glucose + H2O + 2 NAD+ <=> UDP-glucuronate + 2 NADH + 2 H+ (R00286, EC 1.1.1.22). Catalysed by UDPglucose 6-dehydrogenase: Cpar_1724.
Step 2: UDP-glucuronate <=> UDP-D-galacturonate (R01385, EC 5.1.3.6). Catalysed by UDP-glucuronate 4-epimerase: Cpar_1802.

## Reaction sequence 34 (genes listed for only part of it)
Step 1: CO2 + D-Ribulose 1,5-bisphosphate <=> 3-Phospho-D-glycerate. D-Ribulose 1,5-bisphosphate + CO2 + H2O <=> 2 3-Phospho-D-glycerate (R00024, EC 4.1.1.39). Catalysed by ribulose-bisphosphate carboxylase large chain: Cpar_0434.
Step 2: 3-Phospho-D-glycerate <=> 3-Phospho-D-glyceroyl phosphate. Reaction R01512 (Cpar_2077), as in step 4 of reaction sequence 6.
Step 3: 3-Phospho-D-glyceroyl phosphate <=> D-Glyceraldehyde 3-phosphate. Reaction R01061 (Cpar_1570), as in step 5 of reaction sequence 6.
Step 4: D-Glyceraldehyde 3-phosphate <=> Glycerone phosphate. Reaction R01015 (Cpar_1541), as in step 6 of reaction sequence 6.
Step 5: D-Glyceraldehyde 3-phosphate + Glycerone phosphate <=> D-Fructose 1,6-bisphosphate. Reaction R01068 (Cpar_0413, Cpar_0983), as in step 7 of reaction sequence 6.
Step 6: D-Fructose 1,6-bisphosphate <=> D-Fructose 6-phosphate. Reaction R00762 (Cpar_1682), as in step 8 of reaction sequence 6.
Step 7: D-Fructose 6-phosphate + D-Glyceraldehyde 3-phosphate <=> D-Erythrose 4-phosphate + D-Xylulose 5-phosphate. Reaction R01067 (Cpar_0338, Cpar_0833), as in step 8 of reaction sequence 4.
Step 8: D-Erythrose 4-phosphate + Glycerone phosphate <=> Sedoheptulose 1,7-bisphosphate. Sedoheptulose 1,7-bisphosphate <=> Glycerone phosphate + D-Erythrose 4-phosphate (R01829, EC 4.1.2.13). Catalysed by fructose-bisphosphate aldolase, class I: Cpar_0413; fructose-bisphosphate aldolase, class II: Cpar_0983.
Step 9: From the product of step 7: D-Erythrose 4-phosphate + D-Fructose 6-phosphate <=> Sedoheptulose 7-phosphate + D-Glyceraldehyde 3-phosphate. Reaction R08575 (Cpar_2042), as in step 7 of reaction sequence 4.
Step 10: From the product of step 8: Sedoheptulose 1,7-bisphosphate <=> Sedoheptulose 7-phosphate. Reaction R01845. No gene is listed for this step.
Step 11: Sedoheptulose 7-phosphate + D-Glyceraldehyde 3-phosphate <=> D-Ribose 5-phosphate + D-Xylulose 5-phosphate. Reaction R01641 (Cpar_0338, Cpar_0833), as in step 6 of reaction sequence 4.
Step 12: D-Ribose 5-phosphate <=> D-Ribulose 5-phosphate. Reaction R01056 (Cpar_0980), as in step 5 of reaction sequence 4.
Step 13: From the product of step 11: D-Xylulose 5-phosphate <=> D-Ribulose 5-phosphate. Reaction R01529 (Cpar_0519), as in step 4 of reaction sequence 4.
Step 14: D-Ribulose 5-phosphate <=> D-Ribulose 1,5-bisphosphate. Reaction R01523. No gene is listed for this step.

## Reaction sequence 35 (genes listed for only part of it)
Step 1: 5-Phospho-alpha-D-ribose 1-diphosphate + L-Glutamine <=> 5-Phosphoribosylamine. 5-Phosphoribosylamine + Diphosphate + L-Glutamate <=> L-Glutamine + 5-Phospho-alpha-D-ribose 1-diphosphate + H2O (R01072, EC 2.4.2.14). Catalysed by amidophosphoribosyltransferase: Cpar_1723.
Step 2: 5-Phosphoribosylamine <=> 5'-Phosphoribosylglycinamide. ATP + 5-Phosphoribosylamine + Glycine <=> ADP + Orthophosphate + 5'-Phosphoribosylglycinamide (R04144, EC 6.3.4.13). Catalysed by phosphoribosylamine---glycine ligase: Cpar_0515.
Step 3: 5'-Phosphoribosylglycinamide <=> 5'-Phosphoribosyl-N-formylglycinamide. 10-Formyltetrahydrofolate + 5'-Phosphoribosylglycinamide <=> Tetrahydrofolate + 5'-Phosphoribosyl-N-formylglycinamide (R04325, EC 2.1.2.2). Catalysed by phosphoribosylglycinamide formyltransferase 1: Cpar_1717. Alternatively: Formate + ATP + 5'-Phosphoribosylglycinamide <=> ADP + Orthophosphate + 5'-Phosphoribosyl-N-formylglycinamide (R06974, EC 6.3.1.21). Catalysed by phosphoribosylglycinamide formyltransferase 2: Cpar_1015.
Step 4: 5'-Phosphoribosyl-N-formylglycinamide <=> 2-(Formamido)-N1-(5'-phosphoribosyl)acetamidine. ATP + 5'-Phosphoribosyl-N-formylglycinamide + L-Glutamine + H2O <=> ADP + Orthophosphate + 2-(Formamido)-N1-(5'-phosphoribosyl)acetamidine + L-Glutamate (R04463, EC 6.3.5.3). Catalysed by phosphoribosylformylglycinamidine synthase subunit PurS: Cpar_0817; phosphoribosylformylglycinamidine synthase subunit PurQ / glutaminase: Cpar_0818; phosphoribosylformylglycinamidine synthase subunit PurL: Cpar_0954.
Step 5: 2-(Formamido)-N1-(5'-phosphoribosyl)acetamidine <=> Aminoimidazole ribotide. ATP + 2-(Formamido)-N1-(5'-phosphoribosyl)acetamidine <=> ADP + Orthophosphate + Aminoimidazole ribotide (R04208, EC 6.3.3.1). Catalysed by phosphoribosylformylglycinamidine cyclo-ligase: Cpar_2002.
Step 6: Aminoimidazole ribotide <=> 5-Carboxyamino-1-(5-phospho-D-ribosyl)imidazole. Reaction R07404. No gene is listed for this step.
Step 7: 5-Carboxyamino-1-(5-phospho-D-ribosyl)imidazole <=> 1-(5-Phospho-D-ribosyl)-5-amino-4-imidazolecarboxylate (R07405, EC 5.4.99.18). Catalysed by 5-(carboxyamino)imidazole ribonucleotide mutase: Cpar_1506.
Step 8: 1-(5-Phospho-D-ribosyl)-5-amino-4-imidazolecarboxylate <=> 1-(5'-Phosphoribosyl)-5-amino-4-(N-succinocarboxamide)-imidazole. ATP + 1-(5-Phospho-D-ribosyl)-5-amino-4-imidazolecarboxylate + L-Aspartate <=> ADP + Orthophosphate + 1-(5'-Phosphoribosyl)-5-amino-4-(N-succinocarboxamide)-imidazole (R04591, EC 6.3.2.6). Catalysed by phosphoribosylaminoimidazole-succinocarboxamide synthase: Cpar_1251.
Step 9: 1-(5'-Phosphoribosyl)-5-amino-4-(N-succinocarboxamide)-imidazole <=> 1-(5'-Phosphoribosyl)-5-amino-4-imidazolecarboxamide. 1-(5'-Phosphoribosyl)-5-amino-4-(N-succinocarboxamide)-imidazole <=> Fumarate + 1-(5'-Phosphoribosyl)-5-amino-4-imidazolecarboxamide (R04559, EC 4.3.2.2). Catalysed by adenylosuccinate lyase: Cpar_1222.
Step 10: 1-(5'-Phosphoribosyl)-5-amino-4-imidazolecarboxamide <=> 1-(5'-Phosphoribosyl)-5-formamido-4-imidazolecarboxamide. 10-Formyltetrahydrofolate + 1-(5'-Phosphoribosyl)-5-amino-4-imidazolecarboxamide <=> Tetrahydrofolate + 1-(5'-Phosphoribosyl)-5-formamido-4-imidazolecarboxamide (R04560, EC 2.1.2.3). Catalysed by phosphoribosylaminoimidazolecarboxamide formyltransferase / IMP cyclohydrolase: Cpar_1716.
Step 11: 1-(5'-Phosphoribosyl)-5-formamido-4-imidazolecarboxamide <=> IMP. IMP + H2O <=> 1-(5'-Phosphoribosyl)-5-formamido-4-imidazolecarboxamide (R01127, EC 3.5.4.10). Catalysed by phosphoribosylaminoimidazolecarboxamide formyltransferase / IMP cyclohydrolase: Cpar_1716.

## Reaction sequence 36 (genes listed for only part of it)
Step 1: Geranylgeranyl diphosphate <=> Prephytoene diphosphate. 2 Geranylgeranyl diphosphate <=> Diphosphate + Prephytoene diphosphate (R02065, EC 2.5.1.32). Catalysed by 15-cis-phytoene synthase: Cpar_0777.
Step 2: Prephytoene diphosphate <=> 15-cis-Phytoene. Prephytoene diphosphate <=> Diphosphate + 15-cis-Phytoene (R04218, EC 2.5.1.32). Catalysed by 15-cis-phytoene synthase: Cpar_0777.
Step 3: 15-cis-Phytoene <=> 15,9'-dicis-Phytofluene. 15-cis-Phytoene + Plastoquinone <=> 15,9'-dicis-Phytofluene + Plastoquinol (R09653, EC 1.3.5.5). Catalysed by 15-cis-phytoene desaturase: Cpar_0836.
Step 4: 15,9'-dicis-Phytofluene <=> 9,15,9'-tricis-zeta-Carotene. 15,9'-dicis-Phytofluene + Plastoquinone <=> 9,15,9'-tricis-zeta-Carotene + Plastoquinol (R09654, EC 1.3.5.5). Catalysed by 15-cis-phytoene desaturase: Cpar_0836.
Step 5: 9,15,9'-tricis-zeta-Carotene <=> 9,9'-dicis-zeta-Carotene. Reaction R09655. No gene is listed for this step.
Step 6: 9,9'-dicis-zeta-Carotene <=> 7,9,9'-tricis-Neurosporene. 9,9'-dicis-zeta-Carotene + Quinone <=> 7,9,9'-tricis-Neurosporene + Hydroquinone (R09656, EC 1.3.5.6). Catalysed by zeta-carotene desaturase: Cpar_0751.
Step 7: 7,9,9'-tricis-Neurosporene <=> 7,9,7',9'-tetracis-Lycopene. 7,9,9'-tricis-Neurosporene + Quinone <=> 7,9,7',9'-tetracis-Lycopene + Hydroquinone (R09658, EC 1.3.5.6). Catalysed by zeta-carotene desaturase: Cpar_0751.
Step 8: 7,9,7',9'-tetracis-Lycopene <=> Lycopene (R07512, EC 5.2.1.13). Catalysed by prolycopene isomerase: Cpar_0650.
Step 9: From the product of step 2: 15-cis-Phytoene <=> all-trans-Phytofluene. Reaction R09692. No gene is listed for this step.

Name of this pathway: Metabolic pathways - Chlorobaculum parvum
KEGG pathway cpc01100
